Gut microbiome atlas model msp_1111: Pentose and glucuronate interconversions
Organism: [Clostridium] sp. CAG:568 (metagenomic species pangenome msp_1111)
8 reactions.
The model file names no subsystems; reactions are grouped by the subsystem or pathway that their identifiers have in BiGG, VMH, KEGG or MetaCyc, so a group may be only a fragment of its pathway.

1. 2,5-dioxopentanoate:NADP+ 5-oxidoreductase, EC 1.2.1.26
   H2O + NADP + 2,5-Dioxopentanoate -> NADPH + 2-Oxoglutarate + 2 H+  (cytosol)

2. UTP:alpha-D-glucose-1-phosphate uridylyltransferase, EC 2.7.7.9
   UTP + Glucose-1-phosphate <-> PPi + UDP-glucose  (cytosol)

3. ATP:D-xylulose 5-phosphotransferase, EC 2.7.1.17
   ATP + D-Lyxulose -> ADP + D-Xylulose5-phosphate  (cytosol)

4. L-Arabitol:NAD+ 1-oxidoreductase, EC 1.1.1.21
   NADH + H+ + L-Arabinose -> NAD + L-Lyxitol  (cytosol)

5. L-Arabitol:NADP+ 1-oxidoreductase, EC 1.1.1.21
   NADPH + H+ + L-Arabinose -> NADP + L-Lyxitol  (cytosol)

6. Xylitol:NADP+ 4-oxidoreductase (L-xylulose-forming), EC 1.1.1.10
   NADPH + H+ + L-Lyxulose -> NADP + Xylitol  (cytosol)

7. rxn05122, EC 3.2.1.67
   H2O + Digalacturonate -> 2 D-Galacturonate  (cytosol)

8. beta-D-Glucuronoside glucuronosohydrolase, EC 3.2.1.31
   H2O + Glucuronide -> Alcohol + Glucuronate  (cytosol)